bin17_IDBA_re-assembly_contigs.fa_assembly.RAST.mdl (vicru93/Community-scale-metabolic-modelling-in-AD): Pyrimidine metabolism
Organism: an organism or community that the file does not name
55 reactions and 54 genes.
The model file names no subsystems; reactions are grouped by the subsystem or pathway that their identifiers have in BiGG, VMH, KEGG or MetaCyc, so a group may be only a fragment of its pathway.

reaction | equation | compartment | EC | gene rule | PMID
ATP:CMP phosphotransferase | ATP + CMP + H+ <-> ADP + CDP | cytosol | 2.7.4.14, 2.7.4.25 | bin17_IDBA_re-assembly_contigs.fa_assembly.RAST.CDS.710 and bin17_IDBA_re-assembly_contigs.fa_assembly.RAST.CDS.710_mRNA | -
ATP:CDP phosphotransferase | ATP + CDP <-> ADP + CTP | cytosol | 2.7.4.6 | bin17_IDBA_re-assembly_contigs.fa_assembly.RAST.CDS.1287_mRNA and bin17_IDBA_re-assembly_contigs.fa_assembly.RAST.CDS.1287 | -
CTP diphosphohydrolase (diphosphate-forming) | H2O + CTP -> PPi + CMP + 2 H+ | cytosol | 3.6.1.65, 3.6.1.-, 3.6.1.8 | bin17_IDBA_re-assembly_contigs.fa_assembly.RAST.CDS.1630_mRNA and bin17_IDBA_re-assembly_contigs.fa_assembly.RAST.CDS.1630 | -
2'-Deoxycytidine diphosphate:oxidized-thioredoxin 2'-oxidoreductase | CDP + trdrd -> H2O + dCDP + trdox | cytosol | 1.17.4.1 | - | -
ATP:dCDP phosphotransferase | ATP + dCDP <-> ADP + dCTP | cytosol | 2.7.4.6 | bin17_IDBA_re-assembly_contigs.fa_assembly.RAST.CDS.1287_mRNA and bin17_IDBA_re-assembly_contigs.fa_assembly.RAST.CDS.1287 | -
dCTP:cytidine 5'-phosphotransferase | dCTP + Cytidine <-> CMP + H+ + dCDP | cytosol | 2.7.1.48 | (bin17_IDBA_re-assembly_contigs.fa_assembly.RAST.CDS.1656 and bin17_IDBA_re-assembly_contigs.fa_assembly.RAST.CDS.1656_mRNA) or (bin17_IDBA_re-assembly_contigs.fa_assembly.RAST.CDS.279_mRNA and bin17_IDBA_re-assembly_contigs.fa_assembly.RAST.CDS.279) | -
ATP:dCMP phosphotransferase | ATP + H+ + dCMP <-> ADP + dCDP | cytosol | 2.7.4.14, 2.7.4.25 | bin17_IDBA_re-assembly_contigs.fa_assembly.RAST.CDS.710 and bin17_IDBA_re-assembly_contigs.fa_assembly.RAST.CDS.710_mRNA | -
dCTP:uridine 5'-phosphotransferase | Uridine + dCTP <-> H+ + UMP + dCDP | cytosol | 2.7.1.48 | (bin17_IDBA_re-assembly_contigs.fa_assembly.RAST.CDS.1656 and bin17_IDBA_re-assembly_contigs.fa_assembly.RAST.CDS.1656_mRNA) or (bin17_IDBA_re-assembly_contigs.fa_assembly.RAST.CDS.279_mRNA and bin17_IDBA_re-assembly_contigs.fa_assembly.RAST.CDS.279) | -
dATP:uridine 5'-phosphotransferase | dATP + Uridine <-> H+ + UMP + dADP | cytosol | 2.7.1.48 | (bin17_IDBA_re-assembly_contigs.fa_assembly.RAST.CDS.1656 and bin17_IDBA_re-assembly_contigs.fa_assembly.RAST.CDS.1656_mRNA) or (bin17_IDBA_re-assembly_contigs.fa_assembly.RAST.CDS.279_mRNA and bin17_IDBA_re-assembly_contigs.fa_assembly.RAST.CDS.279) | -
Uridine 5'-monophosphate phosphohydrolase | H2O + UMP -> Phosphate + Uridine | cytosol | 3.1.3.5 | bin17_IDBA_re-assembly_contigs.fa_assembly.RAST.CDS.939 and bin17_IDBA_re-assembly_contigs.fa_assembly.RAST.CDS.2484 and bin17_IDBA_re-assembly_contigs.fa_assembly.RAST.CDS.939_mRNA and bin17_IDBA_re-assembly_contigs.fa_assembly.RAST.CDS.2484_mRNA | -
dTTP:uridine 5'-phosphotransferase | Uridine + TTP -> H+ + UMP + dTDP | cytosol | 2.7.1.48 | (bin17_IDBA_re-assembly_contigs.fa_assembly.RAST.CDS.1656 and bin17_IDBA_re-assembly_contigs.fa_assembly.RAST.CDS.1656_mRNA) or (bin17_IDBA_re-assembly_contigs.fa_assembly.RAST.CDS.279_mRNA and bin17_IDBA_re-assembly_contigs.fa_assembly.RAST.CDS.279) | -
dGTP:uridine 5'-phosphotransferase | dGTP + Uridine <-> H+ + UMP + dGDP | cytosol | 2.7.1.48 | (bin17_IDBA_re-assembly_contigs.fa_assembly.RAST.CDS.1656 and bin17_IDBA_re-assembly_contigs.fa_assembly.RAST.CDS.1656_mRNA) or (bin17_IDBA_re-assembly_contigs.fa_assembly.RAST.CDS.279_mRNA and bin17_IDBA_re-assembly_contigs.fa_assembly.RAST.CDS.279) | -
ATP:UMP phosphotransferase | ATP + H+ + UMP <-> ADP + UDP | cytosol | 2.7.4.14, 2.7.4.4, 2.7.4.22 | bin17_IDBA_re-assembly_contigs.fa_assembly.RAST.CDS.1324 | -
dUTP:uridine 5'-phosphotransferase | Uridine + dUTP <-> H+ + UMP + dUDP | cytosol | 2.7.1.48 | (bin17_IDBA_re-assembly_contigs.fa_assembly.RAST.CDS.1656 and bin17_IDBA_re-assembly_contigs.fa_assembly.RAST.CDS.1656_mRNA) or (bin17_IDBA_re-assembly_contigs.fa_assembly.RAST.CDS.279_mRNA and bin17_IDBA_re-assembly_contigs.fa_assembly.RAST.CDS.279) | -
ITP:uridine 5'-phosphotransferase | ITP + Uridine <-> H+ + IDP + UMP | cytosol | 2.7.1.48 | bin17_IDBA_re-assembly_contigs.fa_assembly.RAST.CDS.1656 and bin17_IDBA_re-assembly_contigs.fa_assembly.RAST.CDS.1656_mRNA | -
ITP:cytidine 5'-phosphotransferase | ITP + Cytidine <-> CMP + H+ + IDP | cytosol | 2.7.1.48 | bin17_IDBA_re-assembly_contigs.fa_assembly.RAST.CDS.1656 and bin17_IDBA_re-assembly_contigs.fa_assembly.RAST.CDS.1656_mRNA | -
dUTP:cytidine 5'-phosphotransferase | dUTP + Cytidine <-> CMP + H+ + dUDP | cytosol | 2.7.1.48 | (bin17_IDBA_re-assembly_contigs.fa_assembly.RAST.CDS.1656 and bin17_IDBA_re-assembly_contigs.fa_assembly.RAST.CDS.1656_mRNA) or (bin17_IDBA_re-assembly_contigs.fa_assembly.RAST.CDS.279_mRNA and bin17_IDBA_re-assembly_contigs.fa_assembly.RAST.CDS.279) | -
ATP:dUDP phosphotransferase | ATP + dUDP <-> ADP + dUTP | cytosol | 2.7.4.6 | bin17_IDBA_re-assembly_contigs.fa_assembly.RAST.CDS.1287_mRNA and bin17_IDBA_re-assembly_contigs.fa_assembly.RAST.CDS.1287 | -
ATP:dUMP phosphotransferase | ATP + H+ + dUMP <-> ADP + dUDP | cytosol | 2.7.4.4, 2.7.4.9 | bin17_IDBA_re-assembly_contigs.fa_assembly.RAST.CDS.201_mRNA and bin17_IDBA_re-assembly_contigs.fa_assembly.RAST.CDS.201 | -
dGTP:cytidine 5'-phosphotransferase | dGTP + Cytidine <-> CMP + H+ + dGDP | cytosol | 2.7.1.48 | (bin17_IDBA_re-assembly_contigs.fa_assembly.RAST.CDS.1656 and bin17_IDBA_re-assembly_contigs.fa_assembly.RAST.CDS.1656_mRNA) or (bin17_IDBA_re-assembly_contigs.fa_assembly.RAST.CDS.279_mRNA and bin17_IDBA_re-assembly_contigs.fa_assembly.RAST.CDS.279) | -
ATP:dTDP phosphotransferase | ATP + dTDP <-> ADP + TTP | cytosol | 2.7.4.6 | bin17_IDBA_re-assembly_contigs.fa_assembly.RAST.CDS.1287_mRNA and bin17_IDBA_re-assembly_contigs.fa_assembly.RAST.CDS.1287 | -
dTTP:cytidine 5'-phosphotransferase | TTP + Cytidine -> CMP + H+ + dTDP | cytosol | 2.7.1.48 | (bin17_IDBA_re-assembly_contigs.fa_assembly.RAST.CDS.1656 and bin17_IDBA_re-assembly_contigs.fa_assembly.RAST.CDS.1656_mRNA) or (bin17_IDBA_re-assembly_contigs.fa_assembly.RAST.CDS.279_mRNA and bin17_IDBA_re-assembly_contigs.fa_assembly.RAST.CDS.279) | -
ATP:dTMP phosphotransferase | ATP + H+ + dTMP <-> ADP + dTDP | cytosol | 2.7.4.12, 2.7.4.9, 2.7.4.13 | bin17_IDBA_re-assembly_contigs.fa_assembly.RAST.CDS.201_mRNA and bin17_IDBA_re-assembly_contigs.fa_assembly.RAST.CDS.201 | -
UTP:uridine 5'-phosphotransferase | UTP + Uridine -> UDP + H+ + UMP | cytosol | 2.7.1.48 | (bin17_IDBA_re-assembly_contigs.fa_assembly.RAST.CDS.1656 and bin17_IDBA_re-assembly_contigs.fa_assembly.RAST.CDS.1656_mRNA) or (bin17_IDBA_re-assembly_contigs.fa_assembly.RAST.CDS.279_mRNA and bin17_IDBA_re-assembly_contigs.fa_assembly.RAST.CDS.279) | -
Uridine:phosphate alpha-D-ribosyltransferase | Phosphate + Uridine <-> Uracil + Ribose 1-phosphate | cytosol | 2.4.2.3, 2.4.2.2 | bin17_IDBA_re-assembly_contigs.fa_assembly.RAST.CDS.1642_mRNA and bin17_IDBA_re-assembly_contigs.fa_assembly.RAST.CDS.1642 | -
UMP:diphosphate phospho-alpha-D-ribosyltransferase | Uracil + PRPP -> PPi + H+ + UMP | cytosol | 2.4.2.9 | bin17_IDBA_re-assembly_contigs.fa_assembly.RAST.CDS.2228_mRNA and bin17_IDBA_re-assembly_contigs.fa_assembly.RAST.CDS.2228 and bin17_IDBA_re-assembly_contigs.fa_assembly.RAST.CDS.680_mRNA and bin17_IDBA_re-assembly_contigs.fa_assembly.RAST.CDS.680 | -
deoxyuridine:orthophosphate 2-deoxy-D-ribosyltransferase | Phosphate + Deoxyuridine <-> Uracil + deoxyribose-1-phosphate | cytosol | 2.4.2.1, 2.4.2.3, 2.4.2.4, 2.4.2.23 | (bin17_IDBA_re-assembly_contigs.fa_assembly.RAST.CDS.2324_mRNA and bin17_IDBA_re-assembly_contigs.fa_assembly.RAST.CDS.2382_mRNA and bin17_IDBA_re-assembly_contigs.fa_assembly.RAST.CDS.2324 and bin17_IDBA_re-assembly_contigs.fa_assembly.RAST.CDS.2382) or (bin17_IDBA_re-assembly_contigs.fa_assembly.RAST.CDS.1642_mRNA and bin17_IDBA_re-assembly_contigs.fa_assembly.RAST.CDS.1642) | -
thymidine:phosphate deoxy-alpha-D-ribosyltransferase | Phosphate + Thymidine <-> Thymine + deoxyribose-1-phosphate | cytosol | 2.4.2.4, 2.4.2.2 | bin17_IDBA_re-assembly_contigs.fa_assembly.RAST.CDS.1642_mRNA and bin17_IDBA_re-assembly_contigs.fa_assembly.RAST.CDS.1642 | -
Cytidine:orthophosphate alpha-D-ribosyltransferase | Phosphate + Cytidine <-> Cytosine + Ribose 1-phosphate | cytosol | 2.4.2.2 | bin17_IDBA_re-assembly_contigs.fa_assembly.RAST.CDS.1642_mRNA and bin17_IDBA_re-assembly_contigs.fa_assembly.RAST.CDS.1642 | -
GTP:uridine 5'-phosphotransferase | GTP + Uridine -> GDP + H+ + UMP | cytosol | 2.7.1.48 | bin17_IDBA_re-assembly_contigs.fa_assembly.RAST.CDS.1656 and bin17_IDBA_re-assembly_contigs.fa_assembly.RAST.CDS.1656_mRNA | -
ATP:uridine 5'-phosphotransferase | ATP + Uridine -> ADP + H+ + UMP | cytosol | 2.7.1.48 | bin17_IDBA_re-assembly_contigs.fa_assembly.RAST.CDS.1656 and bin17_IDBA_re-assembly_contigs.fa_assembly.RAST.CDS.1656_mRNA | -
dATP:cytidine 5'-phosphotransferase | dATP + Cytidine <-> CMP + H+ + dADP | cytosol | 2.7.1.48 | (bin17_IDBA_re-assembly_contigs.fa_assembly.RAST.CDS.1656 and bin17_IDBA_re-assembly_contigs.fa_assembly.RAST.CDS.1656_mRNA) or (bin17_IDBA_re-assembly_contigs.fa_assembly.RAST.CDS.279_mRNA and bin17_IDBA_re-assembly_contigs.fa_assembly.RAST.CDS.279) | -
NADPH:oxidized-thioredoxin oxidoreductase | NADPH + H+ + trdox <-> NADP + trdrd | cytosol | 1.8.1.9, 1.6.4.5 | bin17_IDBA_re-assembly_contigs.fa_assembly.RAST.CDS.1900 and bin17_IDBA_re-assembly_contigs.fa_assembly.RAST.CDS.1900_mRNA and bin17_IDBA_re-assembly_contigs.fa_assembly.RAST.CDS.299 and bin17_IDBA_re-assembly_contigs.fa_assembly.RAST.CDS.299_mRNA | -
ATP:2'-deoxy-5-hydroxymethylcytidine-5'-diphosphate phosphotransferase | ATP + 2'-Deoxy-5-hydroxymethylcytidine-5'-diphosphate -> ADP + 2'-Deoxy-5-hydroxymethylcytidine-5'-triphosphate | cytosol | 2.7.4.6 | bin17_IDBA_re-assembly_contigs.fa_assembly.RAST.CDS.1287_mRNA and bin17_IDBA_re-assembly_contigs.fa_assembly.RAST.CDS.1287 | -
2'-Deoxycytidine 5'-monophosphate phosphohydrolase | H2O + dCMP -> Phosphate + Deoxycytidine | cytosol | 3.1.3.-, 3.1.3.5 | bin17_IDBA_re-assembly_contigs.fa_assembly.RAST.CDS.939 and bin17_IDBA_re-assembly_contigs.fa_assembly.RAST.CDS.2484 and bin17_IDBA_re-assembly_contigs.fa_assembly.RAST.CDS.939_mRNA and bin17_IDBA_re-assembly_contigs.fa_assembly.RAST.CDS.2484_mRNA | -
Deoxycytidine aminohydrolase | H2O + H+ + Deoxycytidine -> NH3 + Deoxyuridine | cytosol | 3.5.4.14, 3.5.4.5 | bin17_IDBA_re-assembly_contigs.fa_assembly.RAST.CDS.1733_mRNA and bin17_IDBA_re-assembly_contigs.fa_assembly.RAST.CDS.1733 | -
ATP:deoxyuridine 5'-phosphotransferase | ATP + Deoxyuridine -> ADP + H+ + dUMP | cytosol | 2.7.1.21 | bin17_IDBA_re-assembly_contigs.fa_assembly.RAST.CDS.1818 and bin17_IDBA_re-assembly_contigs.fa_assembly.RAST.CDS.1818_mRNA | -
2'-Deoxyuridine 5'-monophosphate phosphohydrolase | H2O + dUMP -> Phosphate + Deoxyuridine | cytosol | 3.1.3.5 | bin17_IDBA_re-assembly_contigs.fa_assembly.RAST.CDS.939 and bin17_IDBA_re-assembly_contigs.fa_assembly.RAST.CDS.2484 and bin17_IDBA_re-assembly_contigs.fa_assembly.RAST.CDS.939_mRNA and bin17_IDBA_re-assembly_contigs.fa_assembly.RAST.CDS.2484_mRNA | -
5,10-methylenetetrahydrofolate,NADPH:dUMP C-methyltransferase | 5-10-Methylenetetrahydrofolate + dUMP + FADH2 -> FAD + H+ + Tetrahydrofolate + dTMP | cytosol | 2.1.1.148 | - | -
Thymidylate 5'-phosphohydrolase | H2O + dTMP -> Phosphate + Thymidine | cytosol | 3.1.3.35, 3.1.3.5 | bin17_IDBA_re-assembly_contigs.fa_assembly.RAST.CDS.939 and bin17_IDBA_re-assembly_contigs.fa_assembly.RAST.CDS.2484 and bin17_IDBA_re-assembly_contigs.fa_assembly.RAST.CDS.939_mRNA and bin17_IDBA_re-assembly_contigs.fa_assembly.RAST.CDS.2484_mRNA | -
ATP:thymidine 5'-phosphotransferase | ATP + Thymidine -> ADP + H+ + dTMP | cytosol | 2.7.1.21 | bin17_IDBA_re-assembly_contigs.fa_assembly.RAST.CDS.1818 and bin17_IDBA_re-assembly_contigs.fa_assembly.RAST.CDS.1818_mRNA | -
(S)-Dihydroorotate amidohydrolase | H2O + S-Dihydroorotate <-> H+ + N-Carbamoyl-L-aspartate | cytosol | 3.5.2.3 | bin17_IDBA_re-assembly_contigs.fa_assembly.RAST.CDS.1387 and bin17_IDBA_re-assembly_contigs.fa_assembly.RAST.CDS.2173_mRNA and bin17_IDBA_re-assembly_contigs.fa_assembly.RAST.CDS.2173 and bin17_IDBA_re-assembly_contigs.fa_assembly.RAST.CDS.1387_mRNA | -
Cytidine-5'-monophosphate phosphohydrolase | H2O + CMP -> Phosphate + Cytidine | cytosol | 3.1.3.91, 3.1.3.5 | bin17_IDBA_re-assembly_contigs.fa_assembly.RAST.CDS.939 and bin17_IDBA_re-assembly_contigs.fa_assembly.RAST.CDS.2484 and bin17_IDBA_re-assembly_contigs.fa_assembly.RAST.CDS.939_mRNA and bin17_IDBA_re-assembly_contigs.fa_assembly.RAST.CDS.2484_mRNA | -
GTP:cytidine 5'-phosphotransferase | GTP + Cytidine -> GDP + CMP + H+ | cytosol | 2.7.1.-, 2.7.1.48 | bin17_IDBA_re-assembly_contigs.fa_assembly.RAST.CDS.1656 and bin17_IDBA_re-assembly_contigs.fa_assembly.RAST.CDS.1656_mRNA | -
ATP:cytidine 5'-phosphotransferase | ATP + Cytidine -> ADP + CMP + H+ | cytosol | 2.7.1.-, 2.7.1.213, 2.7.1.48 | bin17_IDBA_re-assembly_contigs.fa_assembly.RAST.CDS.1656 and bin17_IDBA_re-assembly_contigs.fa_assembly.RAST.CDS.1656_mRNA | -
UTP:cytidine 5'-phosphotransferase | UTP + Cytidine -> UDP + CMP + H+ | cytosol | 2.7.1.48 | bin17_IDBA_re-assembly_contigs.fa_assembly.RAST.CDS.1656 and bin17_IDBA_re-assembly_contigs.fa_assembly.RAST.CDS.1656_mRNA | -
Cytidine aminohydrolase | H2O + H+ + Cytidine -> NH3 + Uridine | cytosol | 3.5.4.5 | bin17_IDBA_re-assembly_contigs.fa_assembly.RAST.CDS.1733_mRNA and bin17_IDBA_re-assembly_contigs.fa_assembly.RAST.CDS.1733 | -
(S)-dihydroorotate:NAD+ oxidoreductase | NAD + S-Dihydroorotate <-> NADH + H+ + Orotate | cytosol | 1.3.1.14, 1.3.3.2 | (bin17_IDBA_re-assembly_contigs.fa_assembly.RAST.CDS.1107 and bin17_IDBA_re-assembly_contigs.fa_assembly.RAST.CDS.1904 and bin17_IDBA_re-assembly_contigs.fa_assembly.RAST.CDS.1904_mRNA) or (bin17_IDBA_re-assembly_contigs.fa_assembly.RAST.CDS.1903_mRNA and bin17_IDBA_re-assembly_contigs.fa_assembly.RAST.CDS.1107 and bin17_IDBA_re-assembly_contigs.fa_assembly.RAST.CDS.1106_mRNA and bin17_IDBA_re-assembly_contigs.fa_assembly.RAST.CDS.1106 and bin17_IDBA_re-assembly_contigs.fa_assembly.RAST.CDS.1903) | -
Orotidine-5'-phosphate:diphosphate phospho-alpha-D-ribosyl-transferase | PRPP + Orotate -> PPi + H+ + Orotidylic acid | cytosol | 2.4.2.10 | bin17_IDBA_re-assembly_contigs.fa_assembly.RAST.CDS.1616 and bin17_IDBA_re-assembly_contigs.fa_assembly.RAST.CDS.1616_mRNA | -
orotidine-5'-phosphate carboxy-lyase (UMP-forming) | H+ + Orotidylic acid -> CO2 + UMP | cytosol | 4.1.1.23 | bin17_IDBA_re-assembly_contigs.fa_assembly.RAST.CDS.1617_mRNA and bin17_IDBA_re-assembly_contigs.fa_assembly.RAST.CDS.1617 | -
ATP:UDP phosphotransferase | ATP + UDP <-> ADP + UTP | cytosol | 2.7.4.6 | bin17_IDBA_re-assembly_contigs.fa_assembly.RAST.CDS.1287_mRNA and bin17_IDBA_re-assembly_contigs.fa_assembly.RAST.CDS.1287 | -
Uridine triphosphate pyrophosphohydrolase | H2O + UTP -> PPi + 2 H+ + UMP | cytosol | 3.6.1.19, 3.6.1.8 | bin17_IDBA_re-assembly_contigs.fa_assembly.RAST.CDS.1630_mRNA and bin17_IDBA_re-assembly_contigs.fa_assembly.RAST.CDS.1630 | -
UTP:L-glutamine amido-ligase (ADP-forming) | H2O + ATP + L-Glutamine + UTP -> ADP + Phosphate + L-Glutamate + CTP + 2 H+ | cytosol | 6.3.4.2 | bin17_IDBA_re-assembly_contigs.fa_assembly.RAST.CDS.1786_mRNA and bin17_IDBA_re-assembly_contigs.fa_assembly.RAST.CDS.1414 and bin17_IDBA_re-assembly_contigs.fa_assembly.RAST.CDS.1414_mRNA and bin17_IDBA_re-assembly_contigs.fa_assembly.RAST.CDS.1786 | -
UTP:ammonia ligase(ADP-forming) | ATP + NH3 + UTP -> ADP + Phosphate + CTP + 2 H+ | cytosol | 6.3.4.2 | bin17_IDBA_re-assembly_contigs.fa_assembly.RAST.CDS.1786_mRNA and bin17_IDBA_re-assembly_contigs.fa_assembly.RAST.CDS.1414 and bin17_IDBA_re-assembly_contigs.fa_assembly.RAST.CDS.1414_mRNA and bin17_IDBA_re-assembly_contigs.fa_assembly.RAST.CDS.1786 | -
Carbamoyl-phosphate:L-aspartate carbamoyltransferase | L-Aspartate + Carbamoylphosphate -> Phosphate + H+ + N-Carbamoyl-L-aspartate | cytosol | 2.1.3.2 | - | -

Genes: bin17_IDBA_re-assembly_contigs.fa_assembly.RAST.CDS.710, bin17_IDBA_re-assembly_contigs.fa_assembly.RAST.CDS.710_mRNA, bin17_IDBA_re-assembly_contigs.fa_assembly.RAST.CDS.1287_mRNA, bin17_IDBA_re-assembly_contigs.fa_assembly.RAST.CDS.1287, bin17_IDBA_re-assembly_contigs.fa_assembly.RAST.CDS.1656, bin17_IDBA_re-assembly_contigs.fa_assembly.RAST.CDS.1656_mRNA, bin17_IDBA_re-assembly_contigs.fa_assembly.RAST.CDS.279_mRNA, bin17_IDBA_re-assembly_contigs.fa_assembly.RAST.CDS.279, bin17_IDBA_re-assembly_contigs.fa_assembly.RAST.CDS.939, bin17_IDBA_re-assembly_contigs.fa_assembly.RAST.CDS.2484, bin17_IDBA_re-assembly_contigs.fa_assembly.RAST.CDS.939_mRNA, bin17_IDBA_re-assembly_contigs.fa_assembly.RAST.CDS.2484_mRNA, bin17_IDBA_re-assembly_contigs.fa_assembly.RAST.CDS.1617_mRNA, bin17_IDBA_re-assembly_contigs.fa_assembly.RAST.CDS.1617, bin17_IDBA_re-assembly_contigs.fa_assembly.RAST.CDS.1616, bin17_IDBA_re-assembly_contigs.fa_assembly.RAST.CDS.1616_mRNA, bin17_IDBA_re-assembly_contigs.fa_assembly.RAST.CDS.1387, bin17_IDBA_re-assembly_contigs.fa_assembly.RAST.CDS.2173_mRNA, bin17_IDBA_re-assembly_contigs.fa_assembly.RAST.CDS.2173, bin17_IDBA_re-assembly_contigs.fa_assembly.RAST.CDS.1387_mRNA, bin17_IDBA_re-assembly_contigs.fa_assembly.RAST.CDS.1630_mRNA, bin17_IDBA_re-assembly_contigs.fa_assembly.RAST.CDS.1630, bin17_IDBA_re-assembly_contigs.fa_assembly.RAST.CDS.1642_mRNA, bin17_IDBA_re-assembly_contigs.fa_assembly.RAST.CDS.1642, bin17_IDBA_re-assembly_contigs.fa_assembly.RAST.CDS.1818, bin17_IDBA_re-assembly_contigs.fa_assembly.RAST.CDS.1818_mRNA, bin17_IDBA_re-assembly_contigs.fa_assembly.RAST.CDS.2228_mRNA, bin17_IDBA_re-assembly_contigs.fa_assembly.RAST.CDS.2228, bin17_IDBA_re-assembly_contigs.fa_assembly.RAST.CDS.680_mRNA, bin17_IDBA_re-assembly_contigs.fa_assembly.RAST.CDS.680, bin17_IDBA_re-assembly_contigs.fa_assembly.RAST.CDS.1786_mRNA, bin17_IDBA_re-assembly_contigs.fa_assembly.RAST.CDS.1414, bin17_IDBA_re-assembly_contigs.fa_assembly.RAST.CDS.1414_mRNA, bin17_IDBA_re-assembly_contigs.fa_assembly.RAST.CDS.1786, bin17_IDBA_re-assembly_contigs.fa_assembly.RAST.CDS.1107, bin17_IDBA_re-assembly_contigs.fa_assembly.RAST.CDS.1904, bin17_IDBA_re-assembly_contigs.fa_assembly.RAST.CDS.1904_mRNA, bin17_IDBA_re-assembly_contigs.fa_assembly.RAST.CDS.1903_mRNA, bin17_IDBA_re-assembly_contigs.fa_assembly.RAST.CDS.1106_mRNA, bin17_IDBA_re-assembly_contigs.fa_assembly.RAST.CDS.1106, bin17_IDBA_re-assembly_contigs.fa_assembly.RAST.CDS.1903, bin17_IDBA_re-assembly_contigs.fa_assembly.RAST.CDS.201_mRNA, bin17_IDBA_re-assembly_contigs.fa_assembly.RAST.CDS.201, bin17_IDBA_re-assembly_contigs.fa_assembly.RAST.CDS.1733_mRNA, bin17_IDBA_re-assembly_contigs.fa_assembly.RAST.CDS.1733, bin17_IDBA_re-assembly_contigs.fa_assembly.RAST.CDS.1324, bin17_IDBA_re-assembly_contigs.fa_assembly.RAST.CDS.2324_mRNA, bin17_IDBA_re-assembly_contigs.fa_assembly.RAST.CDS.2382_mRNA, bin17_IDBA_re-assembly_contigs.fa_assembly.RAST.CDS.2324, bin17_IDBA_re-assembly_contigs.fa_assembly.RAST.CDS.2382, bin17_IDBA_re-assembly_contigs.fa_assembly.RAST.CDS.1900, bin17_IDBA_re-assembly_contigs.fa_assembly.RAST.CDS.1900_mRNA, bin17_IDBA_re-assembly_contigs.fa_assembly.RAST.CDS.299, bin17_IDBA_re-assembly_contigs.fa_assembly.RAST.CDS.299_mRNA